One subsystem of Model Exported from COBRA Toolbox (emilpaulitz/PCM), a genome-scale metabolic model of an organism or community that the file does not name: 20 reactions and 9 genes.

reaction | equation | compartment | EC | gene rule | PMID
geranylgeranyl pyrophosphate synthetase d0 | [PR0101] Isopentenyl_diphosphate + [PR010301] trans_trans-Farnesyl_diphosphate + 7.83232 prot_G00517 → Diphosphate, Pyrophosphate + Geranylgeranyl_diphosphate | chloroplast | 2.5.1.29 | ATBur_0_2G18460 | -
geranylgeranyl_pyrophosphate_synthetase_d0 (reversible) | Diphosphate, Pyrophosphate + Geranylgeranyl_diphosphate + 7.83232 prot_G00517 → [PR0101] Isopentenyl_diphosphate + [PR010301] trans_trans-Farnesyl_diphosphate | chloroplast | 2.5.1.29 | ATBur_0_2G18460 | -
geranylgeranyl pyrophosphate synthetase d0 | [PR0101] Isopentenyl_diphosphate + [PR010301] trans_trans-Farnesyl_diphosphate + 8.45076 prot_G01019 + 7.39722 prot_G01166 → Diphosphate, Pyrophosphate + Geranylgeranyl_diphosphate | chloroplast | 2.5.1.29 | ATBur_0_4G43950 and ATBur_0_4G45610 | -
geranylgeranyl_pyrophosphate_synthetase_d0 (reversible) | Diphosphate, Pyrophosphate + Geranylgeranyl_diphosphate + 8.45076 prot_G01019 + 7.39722 prot_G01166 → [PR0101] Isopentenyl_diphosphate + [PR010301] trans_trans-Farnesyl_diphosphate | chloroplast | 2.5.1.29 | ATBur_0_4G43950 and ATBur_0_4G45610 | -
geranylgeranyl pyrophosphate synthetase d0 | [PR0101] Isopentenyl_diphosphate + [PR010301] trans_trans-Farnesyl_diphosphate + 8.15985 prot_G00793 → Diphosphate, Pyrophosphate + Geranylgeranyl_diphosphate | chloroplast | 2.5.1.29 | ATBur_0_3G23630 | -
geranylgeranyl_pyrophosphate_synthetase_d0 (reversible) | Diphosphate, Pyrophosphate + Geranylgeranyl_diphosphate + 8.15985 prot_G00793 → [PR0101] Isopentenyl_diphosphate + [PR010301] trans_trans-Farnesyl_diphosphate | chloroplast | 2.5.1.29 | ATBur_0_3G23630 | -
geranylgeranyl pyrophosphate synthetase d0 | [PR0101] Isopentenyl_diphosphate + [PR010301] trans_trans-Farnesyl_diphosphate + 8.12197 prot_G00939 → Diphosphate, Pyrophosphate + Geranylgeranyl_diphosphate | chloroplast | 2.5.1.29 | ATBur_0_3G23660 | -
geranylgeranyl_pyrophosphate_synthetase_d0 (reversible) | Diphosphate, Pyrophosphate + Geranylgeranyl_diphosphate + 8.12197 prot_G00939 → [PR0101] Isopentenyl_diphosphate + [PR010301] trans_trans-Farnesyl_diphosphate | chloroplast | 2.5.1.29 | ATBur_0_3G23660 | -
geranylgeranyl pyrophosphate synthetase d0 | [PR0101] Isopentenyl_diphosphate + [PR010301] trans_trans-Farnesyl_diphosphate + 8.1649 prot_G00692 → Diphosphate, Pyrophosphate + Geranylgeranyl_diphosphate | chloroplast | 2.5.1.29 | ATBur_0_3G23680 | -
geranylgeranyl_pyrophosphate_synthetase_d0 (reversible) | Diphosphate, Pyrophosphate + Geranylgeranyl_diphosphate + 8.1649 prot_G00692 → [PR0101] Isopentenyl_diphosphate + [PR010301] trans_trans-Farnesyl_diphosphate | chloroplast | 2.5.1.29 | ATBur_0_3G23680 | -
geranylgeranyl pyrophosphate synthetase d0 | [PR0101] Isopentenyl_diphosphate + [PR010301] trans_trans-Farnesyl_diphosphate + 8.18838 prot_G00833 → Diphosphate, Pyrophosphate + Geranylgeranyl_diphosphate | chloroplast | 2.5.1.29 | ATBur_0_3G39000 | -
geranylgeranyl_pyrophosphate_synthetase_d0 (reversible) | Diphosphate, Pyrophosphate + Geranylgeranyl_diphosphate + 8.18838 prot_G00833 → [PR0101] Isopentenyl_diphosphate + [PR010301] trans_trans-Farnesyl_diphosphate | chloroplast | 2.5.1.29 | ATBur_0_3G39000 | -
geranylgeranyl pyrophosphate synthetase d0 | [PR0101] Isopentenyl_diphosphate + [PR010301] trans_trans-Farnesyl_diphosphate + 8.45076 prot_G01019 → Diphosphate, Pyrophosphate + Geranylgeranyl_diphosphate | chloroplast | 2.5.1.29 | ATBur_0_4G43950 | -
geranylgeranyl_pyrophosphate_synthetase_d0 (reversible) | Diphosphate, Pyrophosphate + Geranylgeranyl_diphosphate + 8.45076 prot_G01019 → [PR0101] Isopentenyl_diphosphate + [PR010301] trans_trans-Farnesyl_diphosphate | chloroplast | 2.5.1.29 | ATBur_0_4G43950 | -
geranylgeranyl pyrophosphate synthetase d0 | [PR0101] Isopentenyl_diphosphate + [PR010301] trans_trans-Farnesyl_diphosphate + 11.6275 prot_Q76FS5 → Diphosphate, Pyrophosphate + Geranylgeranyl_diphosphate | chloroplast | 2.5.1.29 | At1g17050 | -
geranylgeranyl_pyrophosphate_synthetase_d0 (reversible) | Diphosphate, Pyrophosphate + Geranylgeranyl_diphosphate + 11.6275 prot_Q76FS5 → [PR0101] Isopentenyl_diphosphate + [PR010301] trans_trans-Farnesyl_diphosphate | chloroplast | 2.5.1.29 | At1g17050 | -
geranylgeranyl pyrophosphate synthetase d0 | [PR0101] Isopentenyl_diphosphate + [PR010301] trans_trans-Farnesyl_diphosphate + 11.2293 prot_Q8S948 → Diphosphate, Pyrophosphate + Geranylgeranyl_diphosphate | chloroplast | 2.5.1.29 | At1g78510 | -
geranylgeranyl_pyrophosphate_synthetase_d0 (reversible) | Diphosphate, Pyrophosphate + Geranylgeranyl_diphosphate + 11.2293 prot_Q8S948 → [PR0101] Isopentenyl_diphosphate + [PR010301] trans_trans-Farnesyl_diphosphate | chloroplast | 2.5.1.29 | At1g78510 | -
geranylgeranyl pyrophosphate synthetase d0 | [PR0101] Isopentenyl_diphosphate + [PR010301] trans_trans-Farnesyl_diphosphate + 7.83232 prot_G00517 + 7.39722 prot_G01166 → Diphosphate, Pyrophosphate + Geranylgeranyl_diphosphate | chloroplast | 2.5.1.29 | ATBur_0_2G18460 and ATBur_0_4G45610 | -
geranylgeranyl_pyrophosphate_synthetase_d0 (reversible) | Diphosphate, Pyrophosphate + Geranylgeranyl_diphosphate + 7.83232 prot_G00517 + 7.39722 prot_G01166 → [PR0101] Isopentenyl_diphosphate + [PR010301] trans_trans-Farnesyl_diphosphate | chloroplast | 2.5.1.29 | ATBur_0_2G18460 and ATBur_0_4G45610 | -

Genes: ATBur_0_2G18460, ATBur_0_4G43950, ATBur_0_4G45610, ATBur_0_3G23630, ATBur_0_3G23660, ATBur_0_3G23680, ATBur_0_3G39000, At1g17050, At1g78510

Subsystem: MetaCyc:plaunotol biosynthesis